One subsystem of EMBL GEMs Eubacterium hallii DSM 3353, a genome-scale metabolic model of Eubacterium hallii DSM 3353: 6 reactions and 4 genes.
The model file names no subsystems; reactions are grouped by the subsystem or pathway that their identifiers have in BiGG, VMH, KEGG or MetaCyc, so a group may be only a fragment of its pathway.

1. Hydroxymethylpyrimidine kinase (CTP)
   4-Amino-5-hydroxymethyl-2-methylpyrimidine + CTP → 4-Amino-2-methyl-5-phosphomethylpyrimidine + CDP + H+  (cytosol)
   Genes: WP_005350033.1

2. Hydroxymethylpyrimidine kinase (UTP)
   4-Amino-5-hydroxymethyl-2-methylpyrimidine + UTP → 4-Amino-2-methyl-5-phosphomethylpyrimidine + H+ + UDP  (cytosol)
   Genes: WP_005350033.1

3. Hydroxymethylpyrimidine kinase (GTP)
   4-Amino-5-hydroxymethyl-2-methylpyrimidine + GTP → 4-Amino-2-methyl-5-phosphomethylpyrimidine + GDP + H+  (cytosol)
   Genes: WP_005350033.1

4. 2C-methyl-D-erythritol 2,4 cyclodiphosphate dehydratase
   2-C-methyl-D-erythritol 2,4-cyclodiphosphate + H+ + Ferredoxin (reduced form 4:2) → 1-hydroxy-2-methyl-2-(E)-butenyl 4-diphosphate + H2O + Ferredoxin (oxidized form 4:2)  (cytosol)
   Genes: ispG

5. 5,10-methylenetetrahydrofolate reductase (FADH2), EC 1.7.99.5
   FADH2 + H+ + 5,10-Methylenetetrahydrofolate → 5-Methyltetrahydrofolate + FAD  (cytosol)
   Genes: WP_005346646.1

6. Phosphopantothenate-cysteine ligase, EC 6.3.2.5
   D-4'-Phosphopantothenate + CTP + L-Cysteine → N-((R)-4-Phosphopantothenoyl)-L-cysteine + CDP + H+ + Phosphate  (cytosol)
   Genes: coaBC

Genes: WP_005350033.1, ispG, WP_005346646.1, coaBC

Subsystem: Vitamins and Cofactor Biosynthesis